Model Exported from COBRA Toolbox (emilpaulitz/PCM): Histidine metabolism
Organism: Arabidopsis thaliana
10 reactions and 6 genes.

1. 1-(5-phospho-D-ribosyl)-ATP:diphosphate phospho-alpha-D-ribosyl-transferase (R01071), EC 2.4.2.17
   Diphosphate, Pyrophosphate + 1-(5-Phospho-D-ribosyl)-ATP ⇌ Adenosine 5-triphosphate + 6 H+, proton + 5-Phosphoribosyl 1-pyrophosphate  (chloroplast)
   Rhea 18473, 18474; KEGG R01071; MetaNetX MNXR153057

2. L-histidinol:NAD+ oxidoreductase (R03012), EC 1.1.1.23
   Nicotinamide adenine dinucleotide + L-histidinol ⇌ Nicotinamide adenine dinucleotide - reduced + H+, proton + L-histidinal  (chloroplast)
   Genes: lcl_NC_052615.1_prot_XP_010051890.2_140
   Rhea 33799, 33800; KEGG R03012; MetaNetX MNXR147964

3. 5-Amino-2-oxopentanoate:2-oxoglutarate aminotransferase (R03243), EC 2.6.1.9
   alpha-Ketoglutarate, 2-Oxoglutarate + H+, proton + L-Histidinol phosphate ⇌ Glutamate + 3-(Imidazol-4-yl)-2-oxopropyl phosphate  (chloroplast)
   Genes: LOC104453292 or lcl_NC_052618.1_prot_XP_039172318.1_1381
   Rhea 23744, 23745; KEGG R03243; MetaNetX MNXR95852

4. L-histidinal:NAD+ oxidoreductase (R01163), EC 1.1.1.23
   H2O, water + Nicotinamide adenine dinucleotide + L-histidinal → Nicotinamide adenine dinucleotide - reduced + H+, proton + L-Histidine  (chloroplast)
   Genes: lcl_NC_052615.1_prot_XP_010051890.2_140
   Rhea 33803, 33804; KEGG R01163; MetaNetX MNXR147168

5. L-histidinol-phosphate phosphohydrolase (R03013), EC 3.1.3.15
   H2O, water + L-Histidinol phosphate → Orthophosphate + 2 H+, proton + L-histidinol  (chloroplast)
   Rhea 14465, 14466; KEGG R03013; MetaNetX MNXR100642

6. D-erythro-1-(Imidazol-4-yl)glycerol 3-phosphate hydro-lyase (R03457), EC 4.2.1.19
   D-erythro-1-(Imidazol-4-yl)glycerol 3-phosphate → H2O, water + 3-(Imidazol-4-yl)-2-oxopropyl phosphate  (chloroplast)
   Genes: LOC104414819 or lcl_NC_052619.1_prot_XP_010024306.2_3088
   Rhea 11040, 11041; KEGG R03457; MetaNetX MNXR100813

7. Phosphoribosyl-ATP pyrophosphohydrolase (R04035), EC 3.6.1.31
   H2O, water + 1-(5-Phospho-D-ribosyl)-ATP → Diphosphate, Pyrophosphate + 3 H+, proton + Phosphoribosyl-AMP  (chloroplast)
   Genes: LOC104449070
   Rhea 22828, 22829; KEGG R04035; MetaNetX MNXR146121

8. 1-(5-phospho-D-ribosyl)-AMP 1,6-hydrolase (R04037), EC 3.5.4.19
   H2O, water + Phosphoribosyl-AMP → 5-(5-Phospho-D-ribosylaminoformimino)-1-(5-phosphoribosyl)-imidazole-4-carboxamide  (chloroplast)
   Genes: LOC104449070
   Rhea 20049, 20050; KEGG R04037; MetaNetX MNXR146119

9. N-(5'-phospho-D-ribosylformimino)-5-amino-1- (5''-phospho-D-ribosyl)-4-imidazolecarboxamide ketol-isomerase; (R04640), EC 5.3.1.16
   5-(5-Phospho-D-ribosylaminoformimino)-1-(5-phosphoribosyl)-imidazole-4-carboxamide → N-(5'-Phospho-D-1'-ribulosylformimino)-5-amino-1-(5''-phospho-D-ribosyl)-4-imidazolecarboxamide  (chloroplast)
   Rhea 15469, 15470; KEGG R04640; MetaNetX MNXR103169

10. 5-[(5-phospho-1-deoxy-D-ribulos-1-ylamino)methylideneamino]-1-(5-phospho-beta-D-ribosyl)imidazole-4-carboxamide D-erythro-1-(imidazol-4-yl)glycerol 3-phosphate-lyase (L-glutamine-hydrolysing; 5-amino-1-(5-phospho-beta-D-ribosyl)imidazole-4-carboxamide-forming) (R04558), EC 4.3.2.10
   Glutamine + N-(5'-Phospho-D-1'-ribulosylformimino)-5-amino-1-(5''-phospho-D-ribosyl)-4-imidazolecarboxamide → Glutamate + 3 H+, proton + D-erythro-1-(Imidazol-4-yl)glycerol 3-phosphate + 5-amino-1-(5-phospho-D-ribosyl)imidazole-4-carboxamide  (chloroplast)
   Rhea 24793, 24794; KEGG R04558; MetaNetX MNXR188249

Genes: lcl_NC_052615.1_prot_XP_010051890.2_140, LOC104453292, lcl_NC_052618.1_prot_XP_039172318.1_1381, LOC104414819, lcl_NC_052619.1_prot_XP_010024306.2_3088, LOC104449070